One subsystem of AGORA2 Enterococcus faecalis T20, a genome-scale metabolic model of Enterococcus faecalis T20, version 2.01: 6 reactions and 7 genes.

reaction | equation | compartment | EC | gene rule | PMID
Alanine glyoxylate aminotransferase (irreversible) | L-alanine + glyoxylate => Glycine + Pyruvate | cytosol | 2.6.1.44 | WMA_RS14565 and WMA_RS14565 | -
Alanine Racemase | L-alanine <=> D-alanine | cytosol | 5.1.1.1 | 1169285.3.643.peg | -
D-alanine--D-alanine ligase (EC 6.3.2.4) | 2 D-alanine + ATP => ADP + D-Alanyl-D-alanine + H+ + phosphate | cytosol | 6.3.2.4 | - | -
Argininosuccinate Lyase | N(omega)-(L-Arginino)succinate <=> L-arginine + Fumarate | cytosol | 4.3.2.1 | 1169285.3.1769_25.peg | -
L-Asparagine Amidohydrolase / Cyanoamino Acid Metabolism / Nitrogen Metabolism Ec:3.5.1.1 Ec:3.5.1.38 | L-asparagine + H2O => L-aspartate + Ammonium | cytosol | 3.5.1.38 | 1169285.3.949_15.peg | -
Aspartate Transaminase | 2-Oxoglutarate + L-aspartate <=> L-glutamate + Oxaloacetate | cytosol | 2.6.1.1 | 1169285.3.150.peg or 1169285.3.1779.peg or 1169285.3.683.peg | -

Genes: WMA_RS14565, 1169285.3.643.peg, 1169285.3.1769_25.peg, 1169285.3.150.peg, 1169285.3.1779.peg, 1169285.3.683.peg, 1169285.3.949_15.peg

Subsystem: Alanine and aspartate metabolism